Path2Models BMID000000141110: genome-scale metabolic model of Laribacter hongkongensis (strain HLHK9)
Generated automatically from KEGG and MetaCyc with the SuBliMinaL Toolbox for the Path2Models project (PMID 24180668). The file also holds 1774 placeholder transport steps without genes, one for each metabolite, which are not listed.

The model has 1775 reactions, 3485 metabolites and 1388 genes. Metabolites by compartment: intracellular 1726, extracellular 1726, biomass 33.
The model assigns no subsystems; reactions are grouped by the KEGG pathway of their KEGG reaction, so a group may be only a fragment of its pathway. Arrows are two-way because the pipeline did not curate directions.

Subsystems (reactions, genes):
- Reactions with no subsystem: 724, 503
- Purine metabolism: 87, 109
- Arginine and proline metabolism: 64, 87
- Pyrimidine metabolism: 56, 66
- Fatty acid biosynthesis: 44, 15
- Porphyrin and chlorophyll metabolism: 44, 44
- Pyruvate metabolism: 40, 64
- Cysteine and methionine metabolism: 35, 45
- Glycolysis / Gluconeogenesis: 34, 49
- Alanine, aspartate and glutamate metabolism: 32, 57
- Glycine, serine and threonine metabolism: 29, 51
- Amino sugar and nucleotide sugar metabolism: 29, 36
- Phenylalanine, tyrosine and tryptophan biosynthesis: 29, 47
- Carbon fixation pathways in prokaryotes: 28, 79
- Glyoxylate and dicarboxylate metabolism: 28, 58
- Methane metabolism: 27, 64
- Citrate cycle (TCA cycle): 26, 44
- One carbon pool by folate: 26, 25
- Glycerophospholipid metabolism: 26, 27
- Aminoacyl-tRNA biosynthesis: 26, 56
- Ubiquinone and other terpenoid-quinone biosynthesis: 25, 21
- Valine, leucine and isoleucine biosynthesis: 24, 20
- Butanoate metabolism: 23, 41
- Folate biosynthesis: 23, 24
- Fatty acid degradation: 22, 28
- Pentose phosphate pathway: 21, 30
- Carbon fixation in photosynthetic organisms: 19, 29
- Valine, leucine and isoleucine degradation: 19, 27
- Propanoate metabolism: 19, 21
- Pantothenate and CoA biosynthesis: 19, 26
- Terpenoid backbone biosynthesis: 18, 24
- Lipopolysaccharide biosynthesis: 18, 28
- Biotin metabolism: 18, 17
- Lysine biosynthesis: 16, 27
- Nicotinate and nicotinamide metabolism: 16, 21
- Tyrosine metabolism: 15, 13
- Nitrogen metabolism: 15, 25
- Phenylalanine metabolism: 15, 20
- Vitamin B6 metabolism: 15, 11
- Glutathione metabolism: 14, 20
- Fatty acid elongation: 14, 16
- Peptidoglycan biosynthesis: 14, 20
- Tryptophan metabolism: 13, 16
- Fructose and mannose metabolism: 12, 11
- Benzoate degradation: 12, 18
- Sulfur metabolism: 12, 19
- Riboflavin metabolism: 12, 13
- Histidine metabolism: 11, 24
- Thiamine metabolism: 10, 15
- Biosynthesis of unsaturated fatty acids: 9, 9
- alpha-Linolenic acid metabolism: 9, 10
- Selenocompound metabolism: 8, 13
- Inositol phosphate metabolism: 7, 8
- Lysine degradation: 7, 12
- beta-Alanine metabolism: 7, 8
- Glycerolipid metabolism: 7, 11
- Styrene degradation: 7, 3
- D-Glutamine and D-glutamate metabolism: 6, 19
- Dioxin degradation: 6, 5
- Phosphonate and phosphinate metabolism: 6, 9
- Streptomycin biosynthesis: 6, 11
- Steroid degradation: 6, 1
- Starch and sucrose metabolism: 5, 8
- Cyanoamino acid metabolism: 5, 10
- C5-Branched dibasic acid metabolism: 5, 9
- Tropane, piperidine and pyridine alkaloid biosynthesis: 5, 9
- Galactose metabolism: 4, 5
- Taurine and hypotaurine metabolism: 4, 13
- Polyketide sugar unit biosynthesis: 4, 8
- Ether lipid metabolism: 4, 1
- Aminobenzoate degradation: 4, 4
- Lipoic acid metabolism: 4, 2
- Xylene degradation: 4, 4
- Biosynthesis of siderophore group nonribosomal peptides: 4, 2
- Glucosinolate biosynthesis: 3, 3
- Geraniol degradation: 3, 2
- Arachidonic acid metabolism: 3, 2
- Nitrotoluene degradation: 3, 1
- Carotenoid biosynthesis: 3, 3
- Phenylpropanoid biosynthesis: 3, 2
- Retinol metabolism: 3, 3
- Toluene degradation: 3, 3
- Pentose and glucuronate interconversions: 2, 4
- Synthesis and degradation of ketone bodies: 2, 5
- Atrazine degradation: 2, 7
- Novobiocin biosynthesis: 2, 7
- Isoquinoline alkaloid biosynthesis: 2, 5
- Caprolactam degradation: 2, 4
- D-Alanine metabolism: 2, 4
- Chloroalkane and chloroalkene degradation: 2, 1
- Naphthalene degradation: 2, 1
- Primary bile acid biosynthesis: 2, 1
- Benzoxazinoid biosynthesis: 1, 4
- Biosynthesis of vancomycin group antibiotics: 1, 2
- Tetracycline biosynthesis: 1, 4
- Aflatoxin biosynthesis: 1, 4
- Ascorbate and aldarate metabolism: 1, 1
- Linoleic acid metabolism: 1, 1
- Zeatin biosynthesis: 1, 1
- Penicillin and cephalosporin biosynthesis: 1, 1
- Biosynthesis of ansamycins: 1, 1
- Ethylbenzene degradation: 1, 1
- Polycyclic aromatic hydrocarbon degradation: 1, 0
- Butirosin and neomycin biosynthesis: 1, 2
- Biosynthesis of type II polyketide products: 1, 2
- Drug metabolism - other enzymes: 1, 1

Biomass reaction BIOMASS_REACTION: glycine + L-tyrosine zwitterion + L-aspartate(1-) + L-lysinium(1+) + L-threonine zwitterion + L-isoleucine zwitterion + L-leucine zwitterion + L-valine zwitterion + L-argininium(1+) + L-asparagine zwitterion + glutamate(1-) + L-glutamine zwitterion + L-proline + L-histidine zwitterion + L-alanine zwitterion + L-serine + L-cysteine zwitterion + L-methionine zwitterion + L-phenylalanine + L-tryptophan zwitterion + AMP + GMP(3-) + CMP + UMP(2-) + dAMP + dGMP(2-) + dCMP(2-) + dTMP + glycogen + ATP => ADP + phosphate + biomass